One subsystem of Lactobacillus plantarum 4_3 (Tjmoutinho/Lactobacillus), a genome-scale metabolic model of Lactiplantibacillus plantarum 4_3: 3 reactions and 4 genes.
The model file names no subsystems; reactions are grouped by the subsystem or pathway that their identifiers have in BiGG, VMH, KEGG or MetaCyc, so a group may be only a fragment of its pathway.

1. 2-phenylacetamide amidohydrolase, EC 3.5.1.4
   H2O + H+ + 2-Phenylacetamide <=> NH3 + PACT  (cytosol)
   Genes: 1382366_._3_._peg_._205

2. acetaldehyde:NAD+ oxidoreductase (CoA-acetylating), EC 1.2.1.10
   NAD + CoA + Acetaldehyde <=> NADH + Acetyl-CoA + H+  (cytosol)
   Genes: 1382366_._3_._peg_._1075 or 1382366_._3_._peg_._1442

3. L-Phenylalanine:2-oxoglutarate aminotransferase, EC 2.6.1.1, 2.6.1.5, 2.6.1.57
   2-Oxoglutarate + L-Phenylalanine <=> L-Glutamate + Phenylpyruvate  (cytosol)
   Genes: 1382366_._3_._peg_._1725

Genes: 1382366_._3_._peg_._205, 1382366_._3_._peg_._1075, 1382366_._3_._peg_._1442, 1382366_._3_._peg_._1725

Subsystem: Phenylalanine metabolism